Aminobenzoate degradation in Escherichia coli KTE16
Subsystem of AGORA2 Escherichia coli KTE16, a genome-scale metabolic model of Escherichia coli KTE16, version 2.01. It holds 4 reactions and 6 genes.

1. 4 hydroxybenzoate carboxy lyase phenol forming
   4-hydroxybenzoate + proton ⇌ Carbon dioxide + Phenol  (cytosol)
   Genes: WCY_RS22440 or WP_000934942.1
   MetaNetX MNXR7063

2. 4-Nitrophenyl phosphate phosphohydrolase, EC 3.1.3.1, 3.1.3.2, 3.1.3.41
   4-nitrophenyl phosphate(2-) + Water → proton + hydrogenphosphate + 4-Hydroxynitrobenzene, p-Nitrophenol  (cytosol)
   Genes: WP_001295821.1 or WCY_RS18770
   MetaNetX MNXR6332

3. ATP:anthranilate N-adenylyltransferase
   anthranilate + ATP ⇌ N-Adenylylanthranilate + Diphosphate  (cytosol)
   Genes: WCY_RS20230

4. Acylamide aminohydrolase, EC 3.5.1.4
   Benzamide + Water → benzoate + Ammonium  (cytosol)
   Genes: WCY_RS19815
   MetaNetX MNXR93869